Cardiolipin Biosynthesis CL(18:1(9Z)/22:6(4Z,7Z,10Z,13Z,16Z,19Z)/14:0/18:2(9Z,12Z)) (SMP0655296)

Organism: Rattus norvegicus
Category: Metabolite Pathway / Metabolic
Propagated by homology from SMP0216

Summary
Cardiolipin (CL) is an important component of the inner mitochondrial membrane where it constitutes about 20% of the total lipid composition. It is essential for the optimal function of numerous enzymes that are involved in mitochondrial energy metabolism (Wikipedia). Cardiolipin biosynthesis occurs mainly in the mitochondria, but there also exists an alternative synthesis route for CDP-diacylglycerol that takes place in the endoplasmic reticulum. This second route may supplement this pathway. All membrane-localized enzymes are coloured dark green in the image. First, dihydroxyacetone phosphate (or glycerone phosphate) from glycolysis is used by the cytosolic enzyme glycerol-3-phosphate dehydrogenase [NAD(+)] to synthesize sn-glycerol 3-phosphate. Second, the mitochondrial outer membrane enzyme glycerol-3-phosphate acyltransferase esterifies an acyl-group to the sn-1 position of sn-glycerol 3-phosphate to form 1-acyl-sn-glycerol 3-phosphate (lysophosphatidic acid or LPA). Third, the enzyme 1-acyl-sn-glycerol-3-phosphate acyltransferase converts LPA into phosphatidic acid (PA or 1,2-diacyl-sn-glycerol 3-phosphate) by esterifying an acyl-group to the sn-2 position of the glycerol backbone. PA is then transferred to the inner mitochondrial membrane to continue cardiolipin synthesis. Fourth, magnesium-dependent phosphatidate cytidylyltransferase catalyzes the conversion of PA into CDP-diacylglycerol. Fifth, CDP-diacylglycerol--glycerol-3-phosphate 3-phosphatidyltransferase synthesizes phosphatidylglycerophosphate (PGP). Sixth, phosphatidylglycerophosphatase and protein-tyrosine phosphatase dephosphorylates PGP to form phosphatidylglycerol (PG). Last, cardiolipin synthase catalyzes the synthesis of cardiolipin by transferring a phosphatidyl group from a second CDP-diacylglycerol to PG. It requires a divalent metal cation cofactor.

References
PMID 15057822, PMID 22673903, PMID 15489334, PMID 15632090